Nitrogen metabolism in an organism or community that the file does not name
Subsystem of P3_A7 (Mvgnu/glyclact), a genome-scale metabolic model of an organism or community that the file does not name. It holds 3 reactions and 1 gene.
The model file names no subsystems; reactions are grouped by the subsystem or pathway that their identifiers have in BiGG, VMH, KEGG or MetaCyc, so a group may be only a fragment of its pathway.

- Agmatine + H2O → N-Carbamoylputrescine + Ammonium in the cytosol. Agmatine deaminase (EC 3.5.3.12), encoded by CINDAOLP_00780.
- N-Carbamoylputrescine + 2 H2O + H+ → Bicarbonate + Ammonium + Putrescine in the cytosol. N-carbamoylputrescine amidohydrolase, no gene assigned.
- L-Glutamate + H2O + NAD+ ⇌ 2-Oxoglutarate + 2 H+ + NADH + Ammonia in the cytosol. Glutamate dehydrogenase (NAD) (EC 1.4.1.2, 1.4.1.3, 1.4.1.4), no gene assigned.